One subsystem of Lactobacillus plantarum strain LZ206 (Tjmoutinho/Lactobacillus), a genome-scale metabolic model of Lactiplantibacillus plantarum: 16 reactions and 17 genes.
The model file names no subsystems; reactions are grouped by the subsystem or pathway that their identifiers have in BiGG, VMH, KEGG or MetaCyc, so a group may be only a fragment of its pathway.

1. acetyl-CoA:L-serine O-acetyltransferase, EC 2.3.1.30
   Acetyl-CoA + L-Serine → CoA + O-Acetyl-L-serine  (cytosol)
   Genes: 1590_._265_._peg_._2334

2. Methylthioadenosine methylthioribohydrolase, EC 3.2.2.16, 3.2.2.9
   H2O + 5-Methylthioadenosine ⇌ Adenine + 5-Methylthio-D-ribose  (cytosol)
   Genes: 1590_._265_._peg_._573 and 1590_._265_._peg_._573

3. S-Adenosyl-L-homocysteine homocysteinylribohydrolase, EC 3.2.2.9
   H2O + S-Adenosyl-homocysteine ⇌ Adenine + S-Ribosylhomocysteine  (cytosol)
   Genes: 1590_._265_._peg_._573 and 1590_._265_._peg_._573

4. L-Cysteine hydrogen-sulfide-lyase (deaminating; pyruvate-forming), EC 4.1.99.1, 4.4.1.1, 4.4.1.28
   H2O + L-Cysteine → NH3 + Pyruvate + H+ + H2S  (cytosol)
   Genes: 1590_._265_._peg_._2333

5. O4-succinyl-L-homoserine:hydrogen sulfide S-(3-amino-3-carboxypropyl)transferase, EC 2.5.1.-, 2.5.1.48
   H2S + O-Succinyl-L-homoserine → Succinate + Homocysteine  (cytosol)
   Genes: 1590_._265_._peg_._281

6. S-Adenosyl-L-methionine:L-homocysteine S-methyltransferase, EC 2.1.1.10
   S-Adenosyl-L-methionine + Homocysteine → S-Adenosyl-homocysteine + L-Methionine + H+  (cytosol)
   Genes: 1590_._265_._peg_._1391

7. 5-Methyltetrahydropteroyltri-L-glutamate:L-homocysteine S-methyltransferase, EC 2.1.1.14
   Homocysteine + 5-Methyltetrahydropteroyltri-L-glutamate ⇌ L-Methionine + Tetrahydropteroyltri-L-glutamate  (cytosol)
   Genes: 1590_._265_._peg_._1335 or 1590_._265_._peg_._922

8. ATP:L-methionine S-adenosyltransferase, EC 2.5.1.6
   H2O + ATP + L-Methionine → Phosphate + PPi + S-Adenosyl-L-methionine + H+  (cytosol)
   Genes: 1590_._265_._peg_._1387

9. 2-keto-4-methylthiobutyrate transamination, EC 2.6.1.5, 2.6.1.57
   L-Glutamate + 4-methylthio 2-oxobutyrate ⇌ 2-Oxoglutarate + L-Methionine  (cytosol)
   Genes: 1590_._265_._peg_._2253

10. O-acetyl-L-homoserine:hydrogen sulfide S-(3-amino-3-carboxypropyl)transferase, EC 2.5.1.49, 4.2.99.10
   H2S + O-Acetyl-L-homoserine → Acetate + Homocysteine  (cytosol)
   Genes: 1590_._265_._peg_._281

11. O-Acetyl-L-homoserine succinate-lyase (adding cysteine), EC 2.5.1.48
   L-Cysteine + O-Acetyl-L-homoserine ⇌ Acetate + H+ + Cystathionine  (cytosol)
   Genes: 1590_._265_._peg_._205

12. Acetyl-CoA:L-homoserine O-acetyltransferase, EC 2.3.1.31
   Acetyl-CoA + L-Homoserine → CoA + O-Acetyl-L-homoserine  (cytosol)
   Genes: 1590_._265_._peg_._2111

13. O-acetyl-L-homoserine acetate-lyase (L-homocysteine forming)
   H2S2O3 + O-Acetyl-L-homoserine + trdrd → Acetate + H+ + Sulfite + Homocysteine + trdox  (cytosol)
   Genes: 1590_._265_._peg_._281

14. 3-Mercaptolactate:NAD+ oxidoreductase, EC 1.1.1.27
   NAD + 3-Mercaptolactate ⇌ NADH + H+ + Mercaptopyruvate  (cytosol)
   Genes: 1590_._265_._peg_._1438 or 1590_._265_._peg_._1587 or 1590_._265_._peg_._2104 or 1590_._265_._peg_._2244 or 1590_._265_._peg_._423

15. Succinyl-CoA:L-homoserine O-succinyltransferase, EC 2.3.1.46
   Succinyl-CoA + L-Homoserine → CoA + O-Succinyl-L-homoserine  (cytosol)
   Genes: 1590_._265_._peg_._280

16. O-Succinyl-L-homoserine succinate-lyase (deaminating; 2-oxobutanoate-forming), EC 2.5.1.48, 4.3.1.-
   H2O + O-Succinyl-L-homoserine → NH3 + Succinate + H+ + 2-Oxobutyrate  (cytosol)
   Genes: 1590_._265_._peg_._205

Subsystem: Cysteine and methionine metabolism